One subsystem of Automatically generated model for Zebrafish-Full-dko - Zebrafish-Full-dko (SimonLammmm/ad-pd-retinoid), a genome-scale metabolic model of an organism or community that the file does not name: 3 reactions.
The model file names no subsystems; reactions are grouped by the subsystem or pathway that their identifiers have in BiGG, VMH, KEGG or MetaCyc, so a group may be only a fragment of its pathway.

1. L-Phenylalanine:oxygen oxidoreductase (deaminating) [mitochondria], EC 1.4.3.2
   H2O + O2 + L-Phenylalanine → Ammonia + Hydrogen peroxide + Phenylpyruvate  (mitochondrial matrix)
   KEGG R00689

2. L-Phenylalanine:2-oxoglutarate aminotransferase [mitochondria], EC 2.6.1.1, 2.6.1.5
   2-Oxoglutarate + L-Phenylalanine ⇌ L-Glutamate + Phenylpyruvate  (mitochondrial matrix)
   KEGG R00694

3. Aldehyde:NADP+ oxidoreductase [cytosol], EC 1.2.1.5
   H2O + NADP+ + Phenylacetaldehyde → NADPH + H+ + Phenylacetic acid  (cytoplasm)
   KEGG R02537

Subsystem: Phenylalanine metabolism